Biosynthesis of secondary metabolites - Pseudopedobacter saltans (part 2 of 2)
KEGG pathway psn01110
Organism: Pseudopedobacter saltans (Prokaryotes > Bacteria > Bacteroidota > Pseudopedobacter)
Projected from a reference pathway through KEGG orthologs, so not all of it need apply to this organism.

Further reactions:
Acetyl-CoA <=> Malonyl-CoA. ATP + Acetyl-CoA + HCO3- <=> ADP + Orthophosphate + Malonyl-CoA (R00742, EC 6.4.1.2). Catalysed by acetyl-CoA carboxylase, biotin carboxylase subunit: Pedsa_3309; acetyl-CoA carboxylase carboxyl transferase subunit alpha: Pedsa_2667; acetyl-CoA carboxylase carboxyl transferase subunit beta: Pedsa_2050; acetyl-CoA carboxylase biotin carboxyl carrier protein: Pedsa_3308.
Acetate <=> Acetyl-CoA. ATP + Acetate + CoA <=> AMP + Diphosphate + Acetyl-CoA (R00235, EC 6.2.1.1). Catalysed by acetyl-CoA synthetase: Pedsa_0274.
Propanoyl-CoA + Acetyl-CoA <=> 2-Methylacetoacetyl-CoA. Propanoyl-CoA + Acetyl-CoA <=> CoA + 2-Methylacetoacetyl-CoA (R00927, EC 2.3.1.16). Catalysed by acetyl-CoA acyltransferase: Pedsa_2596.
cis-beta-D-Glucosyl-2-hydroxycinnamate <=> cis-2-Hydroxycinnamate. cis-beta-D-Glucosyl-2-hydroxycinnamate + H2O <=> cis-2-Hydroxycinnamate + D-Glucose (R04998, EC 3.2.1.21). Catalysed by beta-glucosidase: Pedsa_0103, Pedsa_0464, Pedsa_2069, Pedsa_2168, Pedsa_2585, Pedsa_3075; beta-glucosidase: Pedsa_1082.
Malonyl-CoA <=> Dodecanoyl-[acyl-carrier protein]. Malonyl-CoA + Acetyl-CoA <=> Dodecanoyl-[acyl-carrier protein] (R11671). Catalysed by 3-oxoacyl-[acyl-carrier protein] reductase: Pedsa_0663, Pedsa_1191, Pedsa_2479, Pedsa_2676; enoyl-[acyl-carrier protein] reductase I: Pedsa_0667; [acyl-carrier-protein] S-malonyltransferase: Pedsa_2883.
L-Aspartate <=> Oxaloacetate. L-Aspartate + 2-Oxoglutarate <=> Oxaloacetate + L-Glutamate (R00355, EC 2.6.1.1). Catalysed by aspartate aminotransferase: Pedsa_0759, Pedsa_3198, Pedsa_R0032.
Glycerone phosphate <=> sn-Glycerol 1-phosphate. sn-Glycerol 1-phosphate + NAD+ <=> Glycerone phosphate + NADH + H+ (R05679, EC 1.1.1.261). Catalysed by glycerol-1-phosphate dehydrogenase [NAD(P)+]: Pedsa_3148.
Glycerone phosphate <=> sn-Glycerol 1-phosphate. sn-Glycerol 1-phosphate + NADP+ <=> Glycerone phosphate + NADPH + H+ (R05680, EC 1.1.1.261). Catalysed by glycerol-1-phosphate dehydrogenase [NAD(P)+]: Pedsa_3148.
Pyruvate <=> Phosphoenolpyruvate. ATP + Pyruvate <=> ADP + Phosphoenolpyruvate (R00200, EC 2.7.1.40). Catalysed by pyruvate kinase: Pedsa_2759.
Pyruvate <=> Acetyl-CoA. Pyruvate + CoA + NAD+ <=> Acetyl-CoA + CO2 + NADH + H+ (R00209, EC 1.2.1.104). Catalysed by pyruvate dehydrogenase E1 component subunit alpha: Pedsa_3118; pyruvate dehydrogenase E1 component subunit beta: Pedsa_2763; dihydrolipoyl dehydrogenase: Pedsa_0439, Pedsa_2463; pyruvate dehydrogenase E2 component (dihydrolipoyllysine-residue acetyltransferase): Pedsa_3117.
4-Coumarate <=> 4-Hydroxystyrene. 4-Coumarate <=> 4-Hydroxystyrene + CO2 (R02952, EC 4.1.1.102). Catalysed by flavin prenyltransferase: Pedsa_0923.
Sinapyl alcohol <=> Syringyl lignin (R03919, EC 1.11.1.21). Catalysed by catalase-peroxidase: Pedsa_1626.
L-Tyrosine <=> 3-(4-Hydroxyphenyl)pyruvate. L-Tyrosine + 2-Oxoglutarate <=> 3-(4-Hydroxyphenyl)pyruvate + L-Glutamate (R00734, EC 2.6.1.1, 2.6.1.9). Catalysed by aspartate aminotransferase: Pedsa_0759, Pedsa_3198, Pedsa_R0032; histidinol-phosphate aminotransferase: Pedsa_1715.
Coniferyl alcohol <=> Guaiacyl lignin (R02596, EC 1.11.1.21). Catalysed by catalase-peroxidase: Pedsa_1626.
4-Coumaryl alcohol <=> p-Hydroxyphenyl lignin (R04007, EC 1.11.1.21). Catalysed by catalase-peroxidase: Pedsa_1626.
Dimethylallyl diphosphate <=> tRNA containing 6-isopentenyladenosine. Dimethylallyl diphosphate + tRNA adenine <=> Diphosphate + tRNA containing 6-isopentenyladenosine (R01122, EC 2.5.1.75). Catalysed by tRNA dimethylallyltransferase: Pedsa_2261.
Dimethylallyl diphosphate <=> 1-Hydroxy-2-methyl-2-butenyl 4-diphosphate. Dimethylallyl diphosphate + 2 Oxidized ferredoxin + H2O <=> 1-Hydroxy-2-methyl-2-butenyl 4-diphosphate + 2 Reduced ferredoxin + 2 H+ (R08210, EC 1.17.7.4). Catalysed by 4-hydroxy-3-methylbut-2-en-1-yl diphosphate reductase: Pedsa_3839.
Chorismate <=> 3-[(1-Carboxyvinyl)oxy]benzoate. Chorismate <=> 3-[(1-Carboxyvinyl)oxy]benzoate + H2O (R10666, EC 4.2.1.151). Catalysed by chorismate dehydratase: Pedsa_1151.
3-[(1-Carboxyvinyl)oxy]benzoate <=> 6-Amino-6-deoxyfutalosine. S-Adenosyl-L-methionine + 3-[(1-Carboxyvinyl)oxy]benzoate + H2O <=> 6-Amino-6-deoxyfutalosine + L-Methionine + HCO3- (R10667, EC 2.5.1.120). Catalysed by aminodeoxyfutalosine synthase: Pedsa_1153.
Dehypoxanthine futalosine <=> Cyclic dehypoxanthine futalosine. Dehypoxanthine futalosine + S-Adenosyl-L-methionine <=> Cyclic dehypoxanthine futalosine + 5'-Deoxyadenosine + L-Methionine (R08588, EC 1.21.98.1). Catalysed by cyclic dehypoxanthinyl futalosine synthase: Pedsa_0989.
Cyclic dehypoxanthine futalosine <=> 1,4-Dihydroxy-6-naphthoate. Cyclic dehypoxanthine futalosine <=> 1,4-Dihydroxy-6-naphthoate + Glycerone (R08589, EC 4.1.99.29). Catalysed by 5,8-dihydroxy-2-naphthoate synthase: Pedsa_2887.
Menaquinone <=> Menaquinol. Menaquinone + H+ + NADH <=> Menaquinol + NAD+ (R02964, EC 1.6.5.2). Catalysed by NAD(P)H dehydrogenase (quinone): Pedsa_0619.
6-Amino-6-deoxyfutalosine <=> Futalosine. 6-Amino-6-deoxyfutalosine + H2O <=> Futalosine + Ammonia (R10695, EC 3.5.4.40). Catalysed by aminodeoxyfutalosine deaminase: Pedsa_3264.
Futalosine <=> Dehypoxanthine futalosine. Futalosine + H2O <=> Dehypoxanthine futalosine + Hypoxanthine (R08587, EC 3.2.2.26). Catalysed by futalosine hydrolase: Pedsa_2886.
Isochorismate <=> Salicylate. Isochorismate <=> Salicylate + Pyruvate (R06602, EC 4.2.99.21). Catalysed by isochorismate pyruvate lyase: Pedsa_2856.
Phylloquinol <=> Phylloquinone. Phylloquinone + NADH + H+ <=> Phylloquinol + NAD+ (R03816, EC 1.6.5.2). Catalysed by NAD(P)H dehydrogenase (quinone): Pedsa_0619.
L-Valine <=> 3-Methyl-2-oxobutanoic acid. L-Valine + H2O + NAD+ <=> 3-Methyl-2-oxobutanoic acid + Ammonia + NADH + H+ (R01434, EC 1.4.1.9). Catalysed by leucine dehydrogenase: Pedsa_2085.
L-Isoleucine <=> (S)-3-Methyl-2-oxopentanoic acid. L-Isoleucine + NAD+ + H2O <=> (S)-3-Methyl-2-oxopentanoic acid + Ammonia + NADH + H+ (R02196, EC 1.4.1.9). Catalysed by leucine dehydrogenase: Pedsa_2085.
2-Oxoglutarate <=> Succinyl-CoA. 2-Oxoglutarate + CoA + NAD+ <=> Succinyl-CoA + CO2 + NADH + H+ (R08549, EC 1.2.1.105). Catalysed by 2-oxoglutarate dehydrogenase E1 component: Pedsa_2380; dihydrolipoyl dehydrogenase: Pedsa_0439, Pedsa_2463; 2-oxoglutarate dehydrogenase E2 component (dihydrolipoamide succinyltransferase): Pedsa_1417, Pedsa_2379.
L-Glutamate <=> 2-Oxoglutarate. 2 L-Glutamate + NADP+ <=> L-Glutamine + 2-Oxoglutarate + NADPH + H+ (R00114, EC 1.4.1.13). Catalysed by glutamate synthase (NADPH) large chain: Pedsa_0187; glutamate synthase (NADPH) small chain: Pedsa_0188.
L-Glutamate <=> L-Glutamyl 5-phosphate. ATP + L-Glutamate <=> ADP + L-Glutamyl 5-phosphate (R00239, EC 2.7.2.11). Catalysed by glutamate 5-kinase: Pedsa_0763.
N-Acetyl-L-glutamate <=> N-Acetyl-L-glutamate 5-phosphate. ATP + N-Acetyl-L-glutamate <=> ADP + N-Acetyl-L-glutamate 5-phosphate (R02649, EC 2.7.2.8). Catalysed by acetylglutamate kinase: Pedsa_3192.
Uroporphyrinogen I <=> Coproporphyrinogen I. Uroporphyrinogen I <=> Coproporphyrinogen I + 4 CO2 (R04972, EC 4.1.1.37). Catalysed by uroporphyrinogen decarboxylase: Pedsa_0228.
Heme <=> Heme O. Heme + H2O + trans,trans-Farnesyl diphosphate <=> Heme O + Diphosphate (R07411, EC 2.5.1.141). Catalysed by heme o synthase: Pedsa_2619.
Heme O <=> Heme A. Heme O + H2O + 2 Acceptor <=> Heme A + 2 Reduced acceptor (R07412, EC 1.17.99.9). Catalysed by heme a synthase: Pedsa_2620.
3-Phospho-D-glycerate <=> 3-Phospho-D-glyceroyl phosphate. ATP + 3-Phospho-D-glycerate <=> ADP + 3-Phospho-D-glyceroyl phosphate (R01512, EC 2.7.2.3). Catalysed by phosphoglycerate kinase: Pedsa_0112.
3-Phospho-D-glycerate <=> 3-Phosphonooxypyruvate. 3-Phospho-D-glycerate + NAD+ <=> 3-Phosphonooxypyruvate + NADH + H+ (R01513, EC 1.1.1.95). Catalysed by D-3-phosphoglycerate dehydrogenase / 2-oxoglutarate reductase: Pedsa_1001, Pedsa_3301, Pedsa_3565.
L-Serine <=> Pyruvate. L-Serine <=> Pyruvate + Ammonia (R00220, EC 4.3.1.17, 4.3.1.19). Catalysed by L-serine dehydratase: Pedsa_0661; threonine dehydratase: Pedsa_2360.
O-Phospho-L-serine <=> 3-Phosphonooxypyruvate. O-Phospho-L-serine + 2-Oxoglutarate <=> 3-Phosphonooxypyruvate + L-Glutamate (R04173, EC 2.6.1.52). Catalysed by phosphoserine aminotransferase: Pedsa_1000.
L-Homocysteine <=> L-Methionine. 5-Methyltetrahydrofolate + L-Homocysteine <=> Tetrahydrofolate + L-Methionine (R00946, EC 2.1.1.13). Catalysed by 5-methyltetrahydrofolate--homocysteine methyltransferase: Pedsa_3416.
2-(2'-Methylthio)ethylmalic acid <=> 3-(2'-Methylthio)ethylmalic acid (R08620, EC 4.2.1.170). Catalysed by 3-isopropylmalate/(R)-2-methylmalate dehydratase large subunit: Pedsa_2356.
2-Oxo-5-methylthiopentanoic acid <=> Homomethionine. 2-Oxo-5-methylthiopentanoic acid + L-Amino acid <=> Homomethionine + 2-Oxo acid (R08622, EC 2.6.1.-). Catalysed by branched-chain amino acid aminotransferase: Pedsa_2348, Pedsa_3571.
L-Homocysteine <=> L-Methionine. 5-Methyltetrahydropteroyltri-L-glutamate + L-Homocysteine <=> Tetrahydropteroyltri-L-glutamate + L-Methionine (R04405, EC 2.1.1.14). Catalysed by 5-methyltetrahydropteroyltriglutamate--homocysteine methyltransferase: Pedsa_0990.
D-Glycerate <=> 2-Phospho-D-glycerate. D-Glycerate + ATP <=> 2-Phospho-D-glycerate + ADP (R08572, EC 2.7.1.165). Catalysed by glycerate 2-kinase: Pedsa_3812.
2-Phospho-D-glycerate <=> Phosphoenolpyruvate. 2-Phospho-D-glycerate <=> Phosphoenolpyruvate + H2O (R00658, EC 4.2.1.11). Catalysed by enolase 1/2/3: Pedsa_2466.
2-Phospho-D-glycerate <=> 3-Phospho-D-glycerate (R01518, EC 5.4.2.11, 5.4.2.12). Catalysed by 2,3-bisphosphoglycerate-dependent phosphoglycerate mutase: Pedsa_1771; 2,3-bisphosphoglycerate-independent phosphoglycerate mutase: Pedsa_2036.
Ammonia <=> L-Glutamine. L-Glutamine + H2O <=> L-Glutamate + Ammonia (R00256, EC 6.3.5.5). Catalysed by carbamoyl-phosphate synthase large subunit: Pedsa_3133; carbamoyl-phosphate synthase small subunit: Pedsa_3596.
L-Proline <=> (S)-1-Pyrroline-5-carboxylate. L-Proline + NAD+ <=> (S)-1-Pyrroline-5-carboxylate + NADH + H+ (R01248, EC 1.5.1.2). Catalysed by pyrroline-5-carboxylate reductase: Pedsa_3194.
L-Proline <=> (S)-1-Pyrroline-5-carboxylate. L-Proline + NADP+ <=> (S)-1-Pyrroline-5-carboxylate + NADPH + H+ (R01251, EC 1.5.1.2). Catalysed by pyrroline-5-carboxylate reductase: Pedsa_3194.
ATP + Glycerol <=> ADP + sn-Glycerol 3-phosphate (R00847, EC 2.7.1.30). Catalysed by glycerol kinase: Pedsa_3172.
CDP-diacylglycerol <=> Phosphatidylserine. CDP-diacylglycerol + L-Serine <=> CMP + Phosphatidylserine (R01800, EC 2.7.8.8). Catalysed by CDP-diacylglycerol---serine O-phosphatidyltransferase: Pedsa_2101.
Phosphatidylserine <=> Phosphatidylethanolamine. Phosphatidylserine <=> Phosphatidylethanolamine + CO2 (R02055, EC 4.1.1.65). Catalysed by phosphatidylserine decarboxylase: Pedsa_2835, Pedsa_2941.
Phosphatidate <=> CDP-diacylglycerol. CTP + Phosphatidate <=> Diphosphate + CDP-diacylglycerol (R01799, EC 2.7.7.41). Catalysed by phosphatidate cytidylyltransferase: Pedsa_2940.
Phosphatidate <=> 1-Acyl-sn-glycerol 3-phosphate. Phosphatidate + CoA <=> 1-Acyl-sn-glycerol 3-phosphate + Acyl-CoA (R02241, EC 2.3.1.51). Catalysed by 1-acyl-sn-glycerol-3-phosphate acyltransferase: Pedsa_0623, Pedsa_2903.
Phosphatidylcholine <=> 1,2-Diacyl-sn-glycerol. Phosphatidylcholine + H2O <=> 1,2-Diacyl-sn-glycerol + Choline phosphate (R01312, EC 3.1.4.3). Catalysed by phospholipase C: Pedsa_3462.
Phosphatidylethanolamine <=> 1,2-Diacyl-sn-glycerol. Phosphatidylethanolamine + H2O <=> 1,2-Diacyl-sn-glycerol + Ethanolamine phosphate (R02052, EC 3.1.4.3). Catalysed by phospholipase C: Pedsa_3462.
ADP <=> ATP. ATP + NDP <=> ADP + Nucleoside triphosphate (R00331, EC 2.7.4.6). Catalysed by nucleoside-diphosphate kinase: Pedsa_3605.
L-Glutamate 5-semialdehyde <=> L-Glutamyl 5-phosphate. L-Glutamate 5-semialdehyde + Orthophosphate + NADP+ <=> L-Glutamyl 5-phosphate + NADPH + H+ (R03313, EC 1.2.1.41). Catalysed by glutamate-5-semialdehyde dehydrogenase: Pedsa_0764.
N-Acetyl-L-glutamate 5-semialdehyde <=> N-Acetyl-L-glutamate 5-phosphate. N-Acetyl-L-glutamate 5-semialdehyde + Orthophosphate + NADP+ <=> N-Acetyl-L-glutamate 5-phosphate + NADPH + H+ (R03443, EC 1.2.1.38). Catalysed by N-acetyl-gamma-glutamyl-phosphate reductase: Pedsa_3188.
sn-Glycerol 3-phosphate <=> Glycerone phosphate. sn-Glycerol 3-phosphate + NAD+ <=> Glycerone phosphate + NADH + H+ (R00842, EC 1.1.1.94). Catalysed by glycerol-3-phosphate dehydrogenase (NAD(P)+): Pedsa_2437.
sn-Glycerol 3-phosphate <=> Glycerone phosphate. sn-Glycerol 3-phosphate + NADP+ <=> Glycerone phosphate + NADPH + H+ (R00844, EC 1.1.1.94). Catalysed by glycerol-3-phosphate dehydrogenase (NAD(P)+): Pedsa_2437.
sn-Glycerol 3-phosphate <=> Glycerone phosphate. sn-Glycerol 3-phosphate + FAD <=> Glycerone phosphate + FADH2 (R00848, EC 1.1.5.3). Catalysed by glycerol-3-phosphate dehydrogenase: Pedsa_2891.
sn-Glycerol 3-phosphate <=> 1-Acyl-sn-glycerol 3-phosphate. Acyl phosphate + sn-Glycerol 3-phosphate <=> 1-Acyl-sn-glycerol 3-phosphate + Orthophosphate (R12241, EC 2.3.1.275). Catalysed by acyl phosphate:glycerol-3-phosphate acyltransferase: Pedsa_2033.
D-Ribulose 5-phosphate <=> D-Xylulose 5-phosphate (R01529, EC 5.1.3.1). Catalysed by ribulose-phosphate 3-epimerase: Pedsa_0998.
2-Polyprenyl-6-methoxy-1,4-benzoquinone <=> 2-Polyprenyl-3-methyl-6-methoxy-1,4-benzoquinone. 2-Polyprenyl-6-methoxy-1,4-benzoquinone + S-Adenosyl-L-methionine <=> 2-Polyprenyl-3-methyl-6-methoxy-1,4-benzoquinone + S-Adenosyl-L-homocysteine (R08774). Catalysed by demethylmenaquinone methyltransferase / 2-methoxy-6-polyprenyl-1,4-benzoquinol methylase: Pedsa_1965.
D-Fructose 6-phosphate <=> D-Fructose 1,6-bisphosphate. ATP + D-Fructose 6-phosphate <=> ADP + D-Fructose 1,6-bisphosphate (R00756, EC 2.7.1.11). Catalysed by 6-phosphofructokinase 1: Pedsa_1833, Pedsa_3001.
D-Fructose 1,6-bisphosphate <=> Glycerone phosphate + D-Glyceraldehyde 3-phosphate (R01068, EC 4.1.2.13). Catalysed by fructose-bisphosphate aldolase, class II: Pedsa_2049.
D-Glyceraldehyde 3-phosphate <=> Glycerone phosphate (R01015, EC 5.3.1.1). Catalysed by triosephosphate isomerase (TIM): Pedsa_1354.
D-Glyceraldehyde 3-phosphate <=> 3-Phospho-D-glyceroyl phosphate. D-Glyceraldehyde 3-phosphate + Orthophosphate + NAD+ <=> 3-Phospho-D-glyceroyl phosphate + NADH + H+ (R01061, EC 1.2.1.12). Catalysed by glyceraldehyde 3-phosphate dehydrogenase (phosphorylating): Pedsa_0110, Pedsa_1835.
D-Glyceraldehyde 3-phosphate + D-Fructose 6-phosphate <=> D-Erythrose 4-phosphate + D-Xylulose 5-phosphate. D-Fructose 6-phosphate + D-Glyceraldehyde 3-phosphate <=> D-Erythrose 4-phosphate + D-Xylulose 5-phosphate (R01067, EC 2.2.1.1). Catalysed by transketolase: Pedsa_0176, Pedsa_0177.
D-Glyceraldehyde 3-phosphate + Sedoheptulose 7-phosphate <=> D-Xylulose 5-phosphate + D-Ribose 5-phosphate. Sedoheptulose 7-phosphate + D-Glyceraldehyde 3-phosphate <=> D-Ribose 5-phosphate + D-Xylulose 5-phosphate (R01641, EC 2.2.1.1). Catalysed by transketolase: Pedsa_0176, Pedsa_0177.
D-Ribose 5-phosphate <=> 5-Phospho-alpha-D-ribose 1-diphosphate. ATP + D-Ribose 5-phosphate <=> AMP + 5-Phospho-alpha-D-ribose 1-diphosphate (R01049, EC 2.7.6.1). Catalysed by ribose-phosphate pyrophosphokinase: Pedsa_2657.
D-Ribose 5-phosphate <=> D-Ribulose 5-phosphate (R01056, EC 5.3.1.6). Catalysed by ribose 5-phosphate isomerase B: Pedsa_3311.
D-Glyceraldehyde 3-phosphate + Sedoheptulose 7-phosphate <=> D-Erythrose 4-phosphate + D-Fructose 6-phosphate. Sedoheptulose 7-phosphate + D-Glyceraldehyde 3-phosphate <=> D-Erythrose 4-phosphate + D-Fructose 6-phosphate (R08575, EC 2.2.1.2). Catalysed by transaldolase: Pedsa_0183.
D-Fructose 6-phosphate <=> D-Fructose 1,6-bisphosphate. D-Fructose 1,6-bisphosphate + H2O <=> D-Fructose 6-phosphate + Orthophosphate (R00762, EC 3.1.3.11). Catalysed by fructose-1,6-bisphosphatase I: Pedsa_0389.
2-Oxoadipate <=> Glutaryl-CoA. 2-Oxoadipate + CoA + NAD+ <=> Glutaryl-CoA + CO2 + NADH + H+ (R01933, EC 1.2.1.-). Catalysed by dihydrolipoyl dehydrogenase: Pedsa_0439, Pedsa_2463; 2-oxoglutarate dehydrogenase E2 component (dihydrolipoamide succinyltransferase): Pedsa_1417, Pedsa_2379.
Glutaryl-CoA <=> Crotonoyl-CoA. Glutaryl-CoA + Electron-transferring flavoprotein <=> Crotonoyl-CoA + Reduced electron-transferring flavoprotein + CO2 (R02488, EC 1.3.8.6). Catalysed by glutaryl-CoA dehydrogenase: Pedsa_2016.
Deacetylcephalosporin C <=> Cephalosporin C. Cephalosporin C + H2O <=> Deacetylcephalosporin C + Acetate (R03062, EC 3.1.1.41). Catalysed by cephalosporin-C deacetylase: Pedsa_0702, Pedsa_0724.
Indole <=> L-Tryptophan. L-Serine + Indole <=> L-Tryptophan + H2O (R00674, EC 4.2.1.20). Catalysed by tryptophan synthase alpha chain: Pedsa_1395; tryptophan synthase beta chain: Pedsa_0536, Pedsa_1396.
meso-2,6-Diaminoheptanedioate <=> L-2-Amino-6-oxoheptanedioate. meso-2,6-Diaminoheptanedioate + NADP+ + H2O <=> L-2-Amino-6-oxoheptanedioate + Ammonia + NADPH + H+ (R02755, EC 1.4.1.16). Catalysed by diaminopimelate dehydrogenase: Pedsa_1251.
L-Arginine <=> Agmatine. L-Arginine <=> Agmatine + CO2 (R00566, EC 4.1.1.19). Catalysed by arginine decarboxylase: Pedsa_0766.
Agmatine <=> N-Carbamoylputrescine. Agmatine + H2O <=> N-Carbamoylputrescine + Ammonia (R01416, EC 3.5.3.12). Catalysed by agmatine deiminase: Pedsa_1927.
Prephenate <=> 3-(4-Hydroxyphenyl)pyruvate. Prephenate + NADP+ <=> 3-(4-Hydroxyphenyl)pyruvate + CO2 + NADPH + H+ (R01730, EC 1.3.1.13). Catalysed by prephenate dehydrogenase (NADP+): Pedsa_2150.
Isocitrate <=> Oxalosuccinate. Isocitrate + NADP+ <=> Oxalosuccinate + NADPH + H+ (R01899, EC 1.1.1.42). Catalysed by isocitrate dehydrogenase: Pedsa_1427.
Oxalosuccinate <=> 2-Oxoglutarate. Oxalosuccinate <=> 2-Oxoglutarate + CO2 (R00268, EC 1.1.1.42). Catalysed by isocitrate dehydrogenase: Pedsa_1427.
(S)-Malate <=> Oxaloacetate. (S)-Malate + Quinone <=> Oxaloacetate + Hydroquinone (R00361, EC 1.1.5.4). Catalysed by malate dehydrogenase (quinone): Pedsa_2480.
(S)-Malate <=> Fumarate. (S)-Malate <=> Fumarate + H2O (R01082, EC 4.2.1.2). Catalysed by fumarate hydratase, class II: Pedsa_3291.
D-Glucose 1-phosphate <=> alpha-D-Glucose 6-phosphate (R00959, EC 5.4.2.2). Catalysed by phosphoglucomutase: Pedsa_1482.
alpha-D-Glucose 6-phosphate <=> beta-D-Glucose 6-phosphate (R02739, EC 5.3.1.9). Catalysed by glucose-6-phosphate isomerase: Pedsa_2688.
beta-D-Glucose 6-phosphate <=> D-Glucono-1,5-lactone 6-phosphate. beta-D-Glucose 6-phosphate + NADP+ <=> D-Glucono-1,5-lactone 6-phosphate + NADPH + H+ (R02736, EC 1.1.1.363, 1.1.1.49). Catalysed by glucose-6-phosphate 1-dehydrogenase: Pedsa_2852.
D-Glucono-1,5-lactone 6-phosphate <=> 6-Phospho-D-gluconate. D-Glucono-1,5-lactone 6-phosphate + H2O <=> 6-Phospho-D-gluconate (R02035, EC 3.1.1.31). Catalysed by 6-phosphogluconolactonase: Pedsa_2851; 6-phosphogluconolactonase: Pedsa_1694.
6-Phospho-D-gluconate <=> D-Ribulose 5-phosphate. 6-Phospho-D-gluconate + NADP+ <=> D-Ribulose 5-phosphate + CO2 + NADPH + H+ (R01528, EC 1.1.1.44). Catalysed by 6-phosphogluconate dehydrogenase: Pedsa_2465.
6-Phospho-D-gluconate <=> D-Ribulose 5-phosphate. 6-Phospho-D-gluconate + NAD+ <=> D-Ribulose 5-phosphate + CO2 + NADH + H+ (R10221, EC 1.1.1.343). Catalysed by 6-phosphogluconate dehydrogenase: Pedsa_2465.
beta-D-Glucose 6-phosphate <=> D-Glucono-1,5-lactone 6-phosphate. beta-D-Glucose 6-phosphate + NAD+ <=> D-Glucono-1,5-lactone 6-phosphate + NADH + H+ (R10907, EC 1.1.1.363). Catalysed by glucose-6-phosphate 1-dehydrogenase: Pedsa_2852.
alpha-D-Glucose 6-phosphate <=> beta-D-Fructose 6-phosphate (R02740, EC 5.3.1.9). Catalysed by glucose-6-phosphate isomerase: Pedsa_2688.
alpha-D-Glucose 6-phosphate <=> D-Fructose 6-phosphate (R13199, EC 5.3.1.9). Catalysed by glucose-6-phosphate isomerase: Pedsa_2688.
D-Glucose 1-phosphate <=> D-Glucose 6-phosphate (R08639, EC 5.4.2.2). Catalysed by phosphoglucomutase: Pedsa_1482.
D-Glucose 6-phosphate <=> D-Glucose. ATP + D-Glucose <=> ADP + D-Glucose 6-phosphate (R00299, EC 2.7.1.2). Catalysed by glucokinase: Pedsa_1808.
D-Glucono-1,5-lactone <=> D-Gluconic acid. D-Glucono-1,5-lactone + H2O <=> D-Gluconic acid (R01519, EC 3.1.1.17). Catalysed by gluconolactonase: Pedsa_3386.
D-Gluconic acid <=> 6-Phospho-D-gluconate. ATP + D-Gluconic acid <=> ADP + 6-Phospho-D-gluconate (R01737, EC 2.7.1.12). Catalysed by gluconokinase: Pedsa_0400; gluconokinase: Pedsa_2823.
D-Glucose 6-phosphate <=> D-Fructose 6-phosphate (R00771, EC 5.3.1.9). Catalysed by glucose-6-phosphate isomerase: Pedsa_2688.
1D-myo-Inositol 3-phosphate <=> myo-Inositol. 1D-myo-Inositol 3-phosphate + H2O <=> myo-Inositol + Orthophosphate (R01187, EC 3.1.3.25). Catalysed by myo-inositol-1(or 4)-monophosphatase: Pedsa_0926.
myo-Inositol <=> 2,4,6/3,5-Pentahydroxycyclohexanone. myo-Inositol + NAD+ <=> 2,4,6/3,5-Pentahydroxycyclohexanone + NADH + H+ (R01183, EC 1.1.1.18). Catalysed by myo-inositol 2-dehydrogenase / D-chiro-inositol 1-dehydrogenase: Pedsa_1444.
L-Homoserine <=> O-Succinyl-L-homoserine. Succinyl-CoA + L-Homoserine <=> CoA + O-Succinyl-L-homoserine (R01777, EC 2.3.1.46). Catalysed by homoserine O-succinyltransferase/O-acetyltransferase: Pedsa_2660.
O-Succinyl-L-homoserine <=> Succinate + L-Cystathionine. O-Succinyl-L-homoserine + L-Cysteine <=> L-Cystathionine + Succinate (R03260, EC 2.5.1.48). Catalysed by cystathionine gamma-synthase: Pedsa_1154.
Succinate <=> Succinyl-CoA. ATP + Succinate + CoA <=> ADP + Orthophosphate + Succinyl-CoA (R00405, EC 6.2.1.5). Catalysed by succinyl-CoA synthetase alpha subunit: Pedsa_2429; succinyl-CoA synthetase beta subunit: Pedsa_1746.
Succinate <=> Fumarate. Quinone + Succinate <=> Hydroquinone + Fumarate (R02164, EC 1.3.5.1). Catalysed by succinate dehydrogenase flavoprotein subunit: Pedsa_2930; succinate dehydrogenase iron-sulfur subunit: Pedsa_2931; succinate dehydrogenase cytochrome b subunit: Pedsa_2929.
Succinate <=> Succinyl-CoA. Succinyl-CoA + Acetate <=> Acetyl-CoA + Succinate (R10343, EC 2.8.3.18). Catalysed by succinyl-CoA:acetate CoA-transferase: Pedsa_1394.
L-Threonine <=> 2-Oxobutanoate. L-Threonine <=> 2-Oxobutanoate + Ammonia (R00996, EC 4.3.1.19). Catalysed by threonine dehydratase: Pedsa_2360.
Links Echinenone and 3'-Hydroxyechinenone. Echinenone + 2 Reduced ferredoxin + H+ + Oxygen <=> 3'-Hydroxyechinenone + 2 Oxidized ferredoxin + H2O (R07561, EC 1.14.15.24). Catalysed by beta-carotene 3-hydroxylase: Pedsa_2221.
Links 3'-Hydroxyechinenone and Adonixanthin. 3'-Hydroxyechinenone + 2 Reduced ferredoxin + H+ + Oxygen <=> Adonixanthin + 2 Oxidized ferredoxin + H2O (R07569, EC 1.14.15.24). Catalysed by beta-carotene 3-hydroxylase: Pedsa_2221.
Echinenone <=> 3-Hydroxyechinenone. Echinenone + 2 Reduced ferredoxin + H+ + Oxygen <=> 3-Hydroxyechinenone + 2 Oxidized ferredoxin + H2O (R07562, EC 1.14.15.24). Catalysed by beta-carotene 3-hydroxylase: Pedsa_2221.
3-Hydroxyechinenone <=> Adonixanthin. 3-Hydroxyechinenone + 2 Reduced ferredoxin + H+ + Oxygen <=> Adonixanthin + 2 Oxidized ferredoxin + H2O (R07570, EC 1.14.15.24). Catalysed by beta-carotene 3-hydroxylase: Pedsa_2221.
Fe-coproporphyrin III <=> Coproporphyrin III. Fe-coproporphyrin III + 2 H+ <=> Coproporphyrin III + Fe2+ (R11329, EC 4.99.1.9). Catalysed by protoporphyrin/coproporphyrin ferrochelatase: Pedsa_3840.
Aminofructose 6-phosphate <=> Iminoerythrose 4-phosphate. Aminofructose 6-phosphate + D-Ribose 5-phosphate <=> Iminoerythrose 4-phosphate + Sedoheptulose 7-phosphate (R06590, EC 2.2.1.1). Catalysed by transketolase: Pedsa_0176, Pedsa_0177.
AMP <=> ADP. ATP + AMP <=> 2 ADP (R00127, EC 2.7.4.3). Catalysed by adenylate kinase: Pedsa_2338.
IMP <=> 1-(5'-Phosphoribosyl)-5-formamido-4-imidazolecarboxamide. IMP + H2O <=> 1-(5'-Phosphoribosyl)-5-formamido-4-imidazolecarboxamide (R01127, EC 3.5.4.10). Catalysed by phosphoribosylaminoimidazolecarboxamide formyltransferase / IMP cyclohydrolase: Pedsa_0048.
IMP <=> Xanthosine 5'-phosphate. IMP + NAD+ + H2O <=> Xanthosine 5'-phosphate + NADH + H+ (R01130, EC 1.1.1.205). Catalysed by IMP dehydrogenase: Pedsa_1136.
Xanthosine 5'-phosphate <=> Xanthine. Xanthosine 5'-phosphate + Diphosphate <=> Xanthine + 5-Phospho-alpha-D-ribose 1-diphosphate (R02142, EC 2.4.2.8). Catalysed by hypoxanthine phosphoribosyltransferase: Pedsa_3015.
Xanthosine 5'-phosphate <=> Xanthosine. Xanthosine 5'-phosphate + H2O <=> Xanthosine + Orthophosphate (R02719, EC 3.1.3.5). Catalysed by 5'/3'-nucleotidase: Pedsa_0276, 5'-nucleotidase (Pedsa_3665).
Xanthosine <=> Xanthine. Xanthosine + Orthophosphate <=> Xanthine + alpha-D-Ribose 1-phosphate (R02297, EC 2.4.2.1). Catalysed by purine-nucleoside phosphorylase: Pedsa_1335.
L-Asparagine <=> L-Aspartate. ATP + L-Aspartate + Ammonia <=> AMP + Diphosphate + L-Asparagine (R00483, EC 6.3.1.1). Catalysed by aspartate--ammonia ligase: Pedsa_1836.
L-Asparagine <=> L-Aspartate. L-Asparagine + H2O <=> L-Aspartate + Ammonia (R00485, EC 3.5.1.1). Catalysed by L-asparaginase: Pedsa_3609; L-asparaginase / beta-aspartyl-peptidase: Pedsa_1170.
Sulfate <=> Adenylyl sulfate. ATP + Sulfate <=> Diphosphate + Adenylyl sulfate (R00529, EC 2.7.7.4). Catalysed by sulfate adenylyltransferase subunit 1: Pedsa_0240; sulfate adenylyltransferase subunit 2: Pedsa_0239.
L-Asparagine <=> L-Aspartate. ATP + L-Aspartate + L-Glutamine + H2O <=> AMP + Diphosphate + L-Asparagine + L-Glutamate (R00578, EC 6.3.5.4). Catalysed by asparagine synthase (glutamine-hydrolysing): Pedsa_0827, Pedsa_0829.
N-Acetylornithine <=> L-Ornithine. N-Acetylornithine + H2O <=> Acetate + L-Ornithine (R00669, EC 3.5.1.16). Catalysed by acetylornithine deacetylase: Pedsa_3195.
5-Phosphoribosylamine <=> 5-Phospho-alpha-D-ribose 1-diphosphate. 5-Phosphoribosylamine + Diphosphate + L-Glutamate <=> L-Glutamine + 5-Phospho-alpha-D-ribose 1-diphosphate + H2O (R01072, EC 2.4.2.14). Catalysed by amidophosphoribosyltransferase: Pedsa_1942.
L-Leucine <=> 4-Methyl-2-oxopentanoate. L-Leucine + H2O + NAD+ <=> 4-Methyl-2-oxopentanoate + Ammonia + NADH + H+ (R01088, EC 1.4.1.9). Catalysed by leucine dehydrogenase: Pedsa_2085.
L-Leucine <=> 4-Methyl-2-oxopentanoate. L-Leucine + 2-Oxoglutarate <=> 4-Methyl-2-oxopentanoate + L-Glutamate (R01090, EC 2.6.1.42). Catalysed by branched-chain amino acid aminotransferase: Pedsa_2348, Pedsa_3571.
Butanoyl-CoA <=> Crotonoyl-CoA. Butanoyl-CoA + NAD+ <=> Crotonoyl-CoA + NADH + H+ (R01171, EC 1.3.1.44). Catalysed by enoyl-[acyl-carrier protein] reductase / trans-2-enoyl-CoA reductase (NAD+): Pedsa_1130.
alpha-D-Glucose <=> beta-D-Glucose (R01602, EC 5.1.3.3). Catalysed by aldose 1-epimerase: Pedsa_3061, Pedsa_3430, Pedsa_3431.
beta-D-Glucose <=> beta-D-Glucose 6-phosphate. ATP + beta-D-Glucose <=> ADP + beta-D-Glucose 6-phosphate (R01600, EC 2.7.1.2). Catalysed by glucokinase: Pedsa_1808.
beta-D-Glucose <=> beta-D-Glucose 6-phosphate. Polyphosphate + beta-D-Glucose <=> Polyphosphate + beta-D-Glucose 6-phosphate (R02187, EC 2.7.1.63). Catalysed by polyphosphate glucokinase: Pedsa_2853.
Apo-[acyl-carrier protein] <=> Acyl-carrier protein. CoA + Apo-[acyl-carrier protein] <=> Adenosine 3',5'-bisphosphate + Acyl-carrier protein (R01625, EC 2.7.8.7). Catalysed by holo-[acyl-carrier protein] synthase: Pedsa_0668.
alpha-D-Glucose <=> alpha-D-Glucose 6-phosphate. ATP + alpha-D-Glucose <=> ADP + alpha-D-Glucose 6-phosphate (R01786, EC 2.7.1.2). Catalysed by glucokinase: Pedsa_1808.
alpha-D-Glucose <=> alpha-D-Glucose 6-phosphate. Polyphosphate + alpha-D-Glucose <=> Polyphosphate + alpha-D-Glucose 6-phosphate (R02189, EC 2.7.1.63). Catalysed by polyphosphate glucokinase: Pedsa_2853.
N-Acetylornithine <=> N-Acetyl-L-glutamate 5-semialdehyde. N-Acetylornithine + 2-Oxoglutarate <=> N-Acetyl-L-glutamate 5-semialdehyde + L-Glutamate (R02283, EC 2.6.1.11). Catalysed by acetylornithine/N-succinyldiaminopimelate aminotransferase: Pedsa_3190.
Bilirubin beta-diglucuronide <=> D-Urobilinogen. Bilirubin beta-diglucuronide + 2 H2O + 3 Reduced acceptor <=> D-Urobilinogen + 2 D-Glucuronate + 3 Acceptor (R04979, EC 3.2.1.31). Catalysed by beta-glucuronidase: Pedsa_2639.
Prunasin <=> Mandelonitrile. Prunasin + H2O <=> Mandelonitrile + D-Glucose (R02558, EC 3.2.1.21). Catalysed by beta-glucosidase: Pedsa_0103, Pedsa_0464, Pedsa_2069, Pedsa_2168, Pedsa_2585, Pedsa_3075; beta-glucosidase: Pedsa_1082.
Prunasin <=> Amygdalin. Prunasin + D-Glucose <=> Amygdalin + H2O (R02985, EC 3.2.1.21). Catalysed by beta-glucosidase: Pedsa_0103, Pedsa_0464, Pedsa_2069, Pedsa_2168, Pedsa_2585, Pedsa_3075; beta-glucosidase: Pedsa_1082.
(S)-3-Hydroxybutanoyl-CoA <=> Crotonoyl-CoA. (S)-3-Hydroxybutanoyl-CoA <=> Crotonoyl-CoA + H2O (R03026, EC 4.2.1.150). Catalysed by short-chain-enoyl-CoA hydratase: Pedsa_2784.
5-Phosphoribosylamine <=> 5'-Phosphoribosylglycinamide. ATP + 5-Phosphoribosylamine + Glycine <=> ADP + Orthophosphate + 5'-Phosphoribosylglycinamide (R04144, EC 6.3.4.13). Catalysed by phosphoribosylamine---glycine ligase: Pedsa_3557.
5'-Phosphoribosylglycinamide <=> 5'-Phosphoribosyl-N-formylglycinamide. 10-Formyltetrahydrofolate + 5'-Phosphoribosylglycinamide <=> Tetrahydrofolate + 5'-Phosphoribosyl-N-formylglycinamide (R04325, EC 2.1.2.2). Catalysed by phosphoribosylglycinamide formyltransferase 1: Pedsa_2160.
5'-Phosphoribosyl-N-formylglycinamide <=> 2-(Formamido)-N1-(5'-phosphoribosyl)acetamidine. ATP + 5'-Phosphoribosyl-N-formylglycinamide + L-Glutamine + H2O <=> ADP + Orthophosphate + 2-(Formamido)-N1-(5'-phosphoribosyl)acetamidine + L-Glutamate (R04463, EC 6.3.5.3). Catalysed by phosphoribosylformylglycinamidine synthase: Pedsa_1305.
2-(Formamido)-N1-(5'-phosphoribosyl)acetamidine <=> Aminoimidazole ribotide. ATP + 2-(Formamido)-N1-(5'-phosphoribosyl)acetamidine <=> ADP + Orthophosphate + Aminoimidazole ribotide (R04208, EC 6.3.3.1). Catalysed by phosphoribosylformylglycinamidine cyclo-ligase: Pedsa_1221.
Aminoimidazole ribotide <=> 5-Carboxyamino-1-(5-phospho-D-ribosyl)imidazole. ATP + Aminoimidazole ribotide + HCO3- <=> ADP + Orthophosphate + 5-Carboxyamino-1-(5-phospho-D-ribosyl)imidazole (R07404, EC 6.3.4.18). Catalysed by 5-(carboxyamino)imidazole ribonucleotide synthase: Pedsa_1345.
5-Carboxyamino-1-(5-phospho-D-ribosyl)imidazole <=> 1-(5-Phospho-D-ribosyl)-5-amino-4-imidazolecarboxylate (R07405, EC 5.4.99.18). Catalysed by 5-(carboxyamino)imidazole ribonucleotide mutase: Pedsa_1346.
1-(5-Phospho-D-ribosyl)-5-amino-4-imidazolecarboxylate <=> 1-(5'-Phosphoribosyl)-5-amino-4-(N-succinocarboxamide)-imidazole. ATP + 1-(5-Phospho-D-ribosyl)-5-amino-4-imidazolecarboxylate + L-Aspartate <=> ADP + Orthophosphate + 1-(5'-Phosphoribosyl)-5-amino-4-(N-succinocarboxamide)-imidazole (R04591, EC 6.3.2.6). Catalysed by phosphoribosylaminoimidazole-succinocarboxamide synthase: Pedsa_0600, Pedsa_1133.
1-(5'-Phosphoribosyl)-5-amino-4-(N-succinocarboxamide)-imidazole <=> 1-(5'-Phosphoribosyl)-5-amino-4-imidazolecarboxamide. 1-(5'-Phosphoribosyl)-5-amino-4-(N-succinocarboxamide)-imidazole <=> Fumarate + 1-(5'-Phosphoribosyl)-5-amino-4-imidazolecarboxamide (R04559, EC 4.3.2.2). Catalysed by adenylosuccinate lyase: Pedsa_1738.
1-(5'-Phosphoribosyl)-5-amino-4-imidazolecarboxamide <=> 1-(5'-Phosphoribosyl)-5-formamido-4-imidazolecarboxamide. 10-Formyltetrahydrofolate + 1-(5'-Phosphoribosyl)-5-amino-4-imidazolecarboxamide <=> Tetrahydrofolate + 1-(5'-Phosphoribosyl)-5-formamido-4-imidazolecarboxamide (R04560, EC 2.1.2.3). Catalysed by phosphoribosylaminoimidazolecarboxamide formyltransferase / IMP cyclohydrolase: Pedsa_0048.
2-Octaprenyl-6-methoxy-1,4-benzoquinone <=> 2-Octaprenyl-3-methyl-6-methoxy-1,4-benzoquinone. 2-Octaprenyl-6-methoxy-1,4-benzoquinone + S-Adenosyl-L-methionine <=> 2-Octaprenyl-3-methyl-6-methoxy-1,4-benzoquinone + S-Adenosyl-L-homocysteine (R04990). Catalysed by demethylmenaquinone methyltransferase / 2-methoxy-6-polyprenyl-1,4-benzoquinol methylase: Pedsa_1965.
D-Fructose <=> D-Fructose 6-phosphate. ATP + D-Fructose <=> ADP + D-Fructose 6-phosphate (R00760, EC 2.7.1.4). Catalysed by fructokinase: Pedsa_2431.
Sucrose <=> D-Fructose. Sucrose + H2O <=> D-Fructose + D-Glucose (R00801, EC 3.2.1.20). Catalysed by alpha-glucosidase: Pedsa_0519, Pedsa_2572, Pedsa_3737.
UDP-glucose <=> alpha,alpha'-Trehalose 6-phosphate. UDP-glucose + alpha-D-Glucose 6-phosphate <=> UDP + alpha,alpha'-Trehalose 6-phosphate (R02737, EC 2.4.1.15). Catalysed by trehalose 6-phosphate synthase/phosphatase: trehalose 6-phosphatase (Pedsa_2995).
alpha,alpha'-Trehalose 6-phosphate <=> alpha,alpha-Trehalose. alpha,alpha'-Trehalose 6-phosphate + H2O <=> alpha,alpha-Trehalose + Orthophosphate (R02778, EC 3.1.3.12). Catalysed by trehalose 6-phosphate synthase/phosphatase: trehalose 6-phosphatase.
Prephytoene diphosphate <=> all-trans-Phytoene + Diphosphate (R07270, EC 2.5.1.32). Catalysed by 15-cis-phytoene synthase: Pedsa_2218.
Enzyme N6-(dihydrolipoyl)lysine + NAD+ <=> Enzyme N6-(lipoyl)lysine + NADH + H+ (R07618, EC 1.8.1.4). Catalysed by dihydrolipoyl dehydrogenase: Pedsa_0439, Pedsa_2463.

Other genes on the map:
Pedsa_3306: phosphate:acyl-(acyl carrier protein) acyltransferase [K03621; EC 2.3.1.274]
Pedsa_1929: Nitrilase/cyanide hydratase and apolipoprotein N-acyltransferase [K12251; EC 3.5.1.53]

Modules complete in this genome:
Valine/isoleucine biosynthesis, pyruvate => valine / 2-oxobutanoate => isoleucine (M00019)
Tryptophan biosynthesis, chorismate => tryptophan (M00023)
C10-C20 isoprenoid biosynthesis, bacteria (M00364)
Histidine biosynthesis, PRPP => histidine (M00026)
Threonine biosynthesis, aspartate => homoserine => threonine (M00018)
Heme biosynthesis, plants and bacteria, glutamate => heme (M00121)
C5 isoprenoid biosynthesis, non-mevalonate pathway (M00096)
Lycopene biosynthesis, geranylgeranyl-PP => lycopene (M00097)
Leucine biosynthesis, 2-oxoisovalerate => 2-oxoisocaproate (M00432)
dTDP-L-Rha biosynthesis, Glc-1P => dTDP-L-Rha (M00793)
